AGORA2 Escherichia coli KTE89: Taurine and hypotaurine metabolism
Organism: Escherichia coli KTE89
3 reactions and 7 genes.

- L-cysteate(1-) + H+ => CO2 + Taurine in the cytosol. 3-Sulfoalanine Carboxy-Lyase (EC 4.1.1.15, 4.1.1.29), encoded by WP_001295380.1 or WP_000978629.1.
- L-arginine + Taurine <=> Ornithine + Taurocyamine in the cytosol. L-arginine:taurine amidinotransferase, encoded by A1W9_RS00960 or A1W9_RS03560 or A1W9_RS11600 or A1W9_RS19935.
- H2O + Hypotaurine + NAD+ <=> H+ + NADH + Taurine in the cytosol. Hypotaurine:NAD+ Oxidoreductase, encoded by WP_000160795.1.

Genes: WP_001295380.1, WP_000978629.1, A1W9_RS00960, A1W9_RS03560, A1W9_RS11600, A1W9_RS19935, WP_000160795.1